A KEGG organism pathway
Organism: Paenibacillus sp. RUD330 (Prokaryotes > Bacteria > Bacilli > Paenibacillus)
Derived from the reference map by orthology, which does not show that the pathway is active here.
Only part of this genome's gene assignments is listed here.

Interactions and regulation (reference wiring, genes placed by orthology):
* Key: -> activation, -| inhibition, => induced expression, =| repressed expression, --- binding, -+- dissociation, ..> indirect effect, -/- lost interaction, ... state change.
* CIC07_12290 [cheA] -> CIC07_05750 [cheB] (phosphorylation)
* fliM ..> motA
* D-Ribose -> CIC07_24360 [rbsB]
* D-Galactose -> mglB
* Dipeptide -> CIC07_22345 [dppA]

Genes:
* fliM (CIC07_05805): flagellar motor switch protein FliM [K02416]
* motA (CIC07_17585): flagellar motor stator protein MotA [K02556]
* CIC07_12290: response regulator [K03407; EC 2.7.13.3]
* CIC07_05750: chemotaxis response regulator protein-glutamate methylesterase [K03412; EC 3.1.1.61, 3.5.1.44]
* CIC07_24360: sugar ABC transporter substrate-binding protein [K10439]
* mglB (CIC07_24365): methyl-galactoside transport system substrate-binding protein [K10540]
* CIC07_22345: ABC transporter substrate-binding protein [K12368]

Name of this pathway: Bacterial chemotaxis - Paenibacillus sp. RUD330
KEGG pathway prud02030
Class: Cellular Processes > Cell motility
